# Biosynthesis of secondary metabolites - Streptomyces seoulensis (part 3 of 3)
KEGG pathway sseo01110
Organism: Streptomyces seoulensis (Prokaryotes > Bacteria > Actinomycetota > Streptomyces)
The steps and any description are KEGG's general ones. This genome's genes are matched to them by orthology.

[Further reactions]
- Phosphatidylethanolamine <=> 1,2-Diacyl-sn-glycerol. Phosphatidylethanolamine + H2O <=> 1,2-Diacyl-sn-glycerol + Ethanolamine phosphate (R02052, EC 3.1.4.3). Catalysed by phospholipase C: D0Z67_00195, D0Z67_22805.
- ADP <=> ATP. ATP + NDP <=> ADP + Nucleoside triphosphate (R00331, EC 2.7.4.6). Catalysed by nucleoside-diphosphate kinase: D0Z67_09480.
- L-Ornithine <=> L-Glutamate 5-semialdehyde. L-Ornithine + 2-Oxoglutarate <=> L-Glutamate 5-semialdehyde + L-Glutamate (R00667, EC 2.6.1.13). Catalysed by ornithine--oxo-acid transaminase: rocD (D0Z67_03205), D0Z67_24845.
- L-Glutamate 5-semialdehyde <=> L-Glutamyl 5-phosphate. L-Glutamate 5-semialdehyde + Orthophosphate + NADP+ <=> L-Glutamyl 5-phosphate + NADPH + H+ (R03313, EC 1.2.1.41). Catalysed by glutamate-5-semialdehyde dehydrogenase: D0Z67_09350.
- N-Acetyl-L-glutamate 5-semialdehyde <=> N-Acetyl-L-glutamate 5-phosphate. N-Acetyl-L-glutamate 5-semialdehyde + Orthophosphate + NADP+ <=> N-Acetyl-L-glutamate 5-phosphate + NADPH + H+ (R03443, EC 1.2.1.38). Catalysed by N-acetyl-gamma-glutamyl-phosphate reductase: D0Z67_04800.
- N-Methylputrescine <=> 1-Methylpyrrolinium. N-Methylputrescine + Oxygen + H+ <=> 1-Methylpyrrolinium + Hydrogen peroxide + Ammonia (R04027, EC 1.4.3.21). Catalysed by primary-amine oxidase: D0Z67_02710.
- S-Adenosylmethioninamine + Putrescine <=> Spermidine. S-Adenosylmethioninamine + Putrescine <=> 5'-Methylthioadenosine + Spermidine (R01920, EC 2.5.1.16). Catalysed by spermidine synthase: D0Z67_15430.
- sn-Glycerol 3-phosphate <=> Glycerone phosphate. sn-Glycerol 3-phosphate + NAD+ <=> Glycerone phosphate + NADH + H+ (R00842, EC 1.1.1.94). Catalysed by glycerol-3-phosphate dehydrogenase (NAD(P)+): D0Z67_20910.
- sn-Glycerol 3-phosphate <=> Glycerone phosphate. sn-Glycerol 3-phosphate + NADP+ <=> Glycerone phosphate + NADPH + H+ (R00844, EC 1.1.1.94). Catalysed by glycerol-3-phosphate dehydrogenase (NAD(P)+): D0Z67_20910.
- sn-Glycerol 3-phosphate <=> Glycerone phosphate. sn-Glycerol 3-phosphate + FAD <=> Glycerone phosphate + FADH2 (R00848, EC 1.1.5.3). Catalysed by glycerol-3-phosphate dehydrogenase: D0Z67_05235, D0Z67_17565, D0Z67_28255.
- D-Ribulose 5-phosphate <=> D-Xylulose 5-phosphate (R01529, EC 5.1.3.1). Catalysed by ribulose-phosphate 3-epimerase: rpe (D0Z67_04240).
- 2-Polyprenyl-6-methoxy-1,4-benzoquinone <=> 2-Polyprenyl-3-methyl-6-methoxy-1,4-benzoquinone. 2-Polyprenyl-6-methoxy-1,4-benzoquinone + S-Adenosyl-L-methionine <=> 2-Polyprenyl-3-methyl-6-methoxy-1,4-benzoquinone + S-Adenosyl-L-homocysteine (R08774). Catalysed by demethylmenaquinone methyltransferase / 2-methoxy-6-polyprenyl-1,4-benzoquinol methylase: D0Z67_16765.
- D-Fructose 6-phosphate <=> D-Fructose 1,6-bisphosphate. ATP + D-Fructose 6-phosphate <=> ADP + D-Fructose 1,6-bisphosphate (R00756, EC 2.7.1.11). Catalysed by ATP-dependent phosphofructokinase / diphosphate-dependent phosphofructokinase: D0Z67_03180, D0Z67_07435, D0Z67_20250.
- D-Fructose 1,6-bisphosphate <=> Glycerone phosphate + D-Glyceraldehyde 3-phosphate (R01068, EC 4.1.2.13). Catalysed by fructose-bisphosphate aldolase, class II: D0Z67_02220, D0Z67_15450.
- D-Glyceraldehyde 3-phosphate <=> Glycerone phosphate (R01015, EC 5.3.1.1). Catalysed by triosephosphate isomerase (TIM): D0Z67_06555.
- D-Glyceraldehyde 3-phosphate <=> 3-Phospho-D-glyceroyl phosphate. D-Glyceraldehyde 3-phosphate + Orthophosphate + NAD+ <=> 3-Phospho-D-glyceroyl phosphate + NADH + H+ (R01061, EC 1.2.1.12). Catalysed by glyceraldehyde 3-phosphate dehydrogenase (phosphorylating): D0Z67_00365, gap (D0Z67_06565), gap (D0Z67_28460).
- D-Glyceraldehyde 3-phosphate + D-Fructose 6-phosphate <=> D-Erythrose 4-phosphate + D-Xylulose 5-phosphate. D-Fructose 6-phosphate + D-Glyceraldehyde 3-phosphate <=> D-Erythrose 4-phosphate + D-Xylulose 5-phosphate (R01067, EC 2.2.1.1). Catalysed by transketolase: D0Z67_06505, D0Z67_24140, D0Z67_24400, D0Z67_25025, D0Z67_25030.
- D-Glyceraldehyde 3-phosphate + Sedoheptulose 7-phosphate <=> D-Xylulose 5-phosphate + D-Ribose 5-phosphate. Sedoheptulose 7-phosphate + D-Glyceraldehyde 3-phosphate <=> D-Ribose 5-phosphate + D-Xylulose 5-phosphate (R01641, EC 2.2.1.1). Catalysed by transketolase: D0Z67_06505, D0Z67_24140, D0Z67_24400, D0Z67_25025, D0Z67_25030.
- D-Ribose 5-phosphate <=> 5-Phospho-alpha-D-ribose 1-diphosphate. ATP + D-Ribose 5-phosphate <=> AMP + 5-Phospho-alpha-D-ribose 1-diphosphate (R01049, EC 2.7.6.1). Catalysed by ribose-phosphate pyrophosphokinase: D0Z67_11730, D0Z67_27640.
- D-Ribose 5-phosphate <=> D-Ribulose 5-phosphate (R01056, EC 5.3.1.6). Catalysed by ribose 5-phosphate isomerase B: D0Z67_00920, D0Z67_09560.
- D-Glyceraldehyde 3-phosphate + Sedoheptulose 7-phosphate <=> D-Erythrose 4-phosphate + D-Fructose 6-phosphate. Sedoheptulose 7-phosphate + D-Glyceraldehyde 3-phosphate <=> D-Erythrose 4-phosphate + D-Fructose 6-phosphate (R08575, EC 2.2.1.2). Catalysed by transaldolase: tal (D0Z67_06510), D0Z67_23770, D0Z67_23800, tal (D0Z67_24395).
- D-Fructose 6-phosphate <=> D-Fructose 1,6-bisphosphate. D-Fructose 1,6-bisphosphate + H2O <=> D-Fructose 6-phosphate + Orthophosphate (R00762, EC 3.1.3.11). Catalysed by fructose-1,6-bisphosphatase II: glpX (D0Z67_18760).
- D-Fructose 6-phosphate <=> D-Fructose 1,6-bisphosphate. Diphosphate + D-Fructose 6-phosphate <=> Orthophosphate + D-Fructose 1,6-bisphosphate (R00764, EC 2.7.1.90). Catalysed by ATP-dependent phosphofructokinase / diphosphate-dependent phosphofructokinase: D0Z67_03180, D0Z67_07435, D0Z67_20250.
- NDP-2-amino-4-oxo-2,6-dideoxy-D-galactose <=> NDP-2-amino-2,6-dideoxy-D-galactose (R11433). Catalysed by NDP-hexose 4-ketoreductase: D0Z67_19290.
- 2-Oxoadipate <=> Glutaryl-CoA. 2-Oxoadipate + CoA + NAD+ <=> Glutaryl-CoA + CO2 + NADH + H+ (R01933, EC 1.2.1.-). Catalysed by dihydrolipoyl dehydrogenase: lpdA.
- Glutaryl-CoA <=> Crotonoyl-CoA. Glutaryl-CoA + Electron-transferring flavoprotein <=> Crotonoyl-CoA + Reduced electron-transferring flavoprotein + CO2 (R02488, EC 1.3.8.6). Catalysed by glutaryl-CoA dehydrogenase: D0Z67_05645, D0Z67_27060.
- 1-Deoxypentalenate <=> Pentalenate. 1-Deoxypentalenate + Reduced ferredoxin + Oxygen <=> Pentalenate + Oxidized ferredoxin + H2O (R10158, EC 1.14.15.11). Catalysed by pentalenic acid synthase: D0Z67_27665.
- Indole <=> L-Tryptophan. L-Serine + Indole <=> L-Tryptophan + H2O (R00674, EC 4.2.1.20). Catalysed by tryptophan synthase alpha chain: D0Z67_07005; tryptophan synthase beta chain: trpB.
- L-Arginine <=> L-Citrulline. L-Arginine + H2O <=> L-Citrulline + Ammonia (R00552, EC 3.5.3.6). Catalysed by arginine deiminase: D0Z67_22765.
- Agmatine <=> N-Carbamoylputrescine. Agmatine + H2O <=> N-Carbamoylputrescine + Ammonia (R01416, EC 3.5.3.12). Catalysed by agmatine deiminase: D0Z67_02500.
- Propanoyl-CoA <=> (S)-Methylmalonyl-CoA. ATP + Propanoyl-CoA + HCO3- <=> ADP + Orthophosphate + (S)-Methylmalonyl-CoA (R01859, EC 6.4.1.3). Catalysed by acetyl-CoA/propionyl-CoA/long-chain acyl-CoA carboxylase, biotin carboxylase, biotin carboxyl carrier protein: D0Z67_18305; propionyl-CoA/long-chain acyl-CoA carboxylase carboxyl transferase subunit: D0Z67_18330; acyl-CoA carboxylase epsilon subunit: D0Z67_18325.
- Prephenate <=> 3-(4-Hydroxyphenyl)pyruvate. Prephenate + NAD+ <=> 3-(4-Hydroxyphenyl)pyruvate + CO2 + NADH + H+ (R01728, EC 1.3.1.12). Catalysed by prephenate dehydrogenase: D0Z67_05700.
- Demethylphosphinothricin <=> N-Acetyldemethylphosphinothricin. Demethylphosphinothricin + Acetyl-CoA <=> N-Acetyldemethylphosphinothricin + CoA (R08871, EC 2.3.1.183). Catalysed by phosphinothricin acetyltransferase: D0Z67_12115.
- N-Acetylphosphinothricin <=> L-Phosphinothricin. Acetyl-CoA + L-Phosphinothricin <=> CoA + N-Acetylphosphinothricin (R08938, EC 2.3.1.183). Catalysed by phosphinothricin acetyltransferase: D0Z67_12115.
- Isocitrate <=> Oxalosuccinate. Isocitrate + NADP+ <=> Oxalosuccinate + NADPH + H+ (R01899, EC 1.1.1.42). Catalysed by isocitrate dehydrogenase: D0Z67_25740.
- Oxalosuccinate <=> 2-Oxoglutarate. Oxalosuccinate <=> 2-Oxoglutarate + CO2 (R00268, EC 1.1.1.42). Catalysed by isocitrate dehydrogenase: D0Z67_25740.
- (S)-Malate <=> Fumarate. (S)-Malate <=> Fumarate + H2O (R01082, EC 4.2.1.2). Catalysed by fumarate hydratase, class I: D0Z67_18745; fumarate hydratase, class II: D0Z67_18735.
- D-Glucose 1-phosphate <=> alpha-D-Glucose 6-phosphate (R00959, EC 5.4.2.2). Catalysed by phosphoglucomutase: D0Z67_28590.
- alpha-D-Glucose 6-phosphate <=> beta-D-Glucose 6-phosphate (R02739, EC 5.3.1.9). Catalysed by glucose-6-phosphate isomerase: D0Z67_06535, D0Z67_24380.
- beta-D-Glucose 6-phosphate <=> D-Glucono-1,5-lactone 6-phosphate. beta-D-Glucose 6-phosphate + NADP+ <=> D-Glucono-1,5-lactone 6-phosphate + NADPH + H+ (R02736, EC 1.1.1.363, 1.1.1.49). Catalysed by glucose-6-phosphate 1-dehydrogenase: D0Z67_06515, D0Z67_24390, D0Z67_28410.
- D-Glucono-1,5-lactone 6-phosphate <=> 6-Phospho-D-gluconate. D-Glucono-1,5-lactone 6-phosphate + H2O <=> 6-Phospho-D-gluconate (R02035, EC 3.1.1.31). Catalysed by 6-phosphogluconolactonase: pgl (D0Z67_06525); 6-phosphogluconolactonase: D0Z67_27580.
- 6-Phospho-D-gluconate <=> D-Ribulose 5-phosphate. 6-Phospho-D-gluconate + NADP+ <=> D-Ribulose 5-phosphate + CO2 + NADPH + H+ (R01528, EC 1.1.1.44). Catalysed by 6-phosphogluconate dehydrogenase: gnd (D0Z67_14625), gnd (D0Z67_24375), D0Z67_26095.
- 6-Phospho-D-gluconate <=> D-Ribulose 5-phosphate. 6-Phospho-D-gluconate + NAD+ <=> D-Ribulose 5-phosphate + CO2 + NADH + H+ (R10221, EC 1.1.1.343). Catalysed by 6-phosphogluconate dehydrogenase: gnd, D0Z67_26095.
- beta-D-Glucose 6-phosphate <=> D-Glucono-1,5-lactone 6-phosphate. beta-D-Glucose 6-phosphate + NAD+ <=> D-Glucono-1,5-lactone 6-phosphate + NADH + H+ (R10907, EC 1.1.1.363). Catalysed by glucose-6-phosphate 1-dehydrogenase: D0Z67_06515, D0Z67_24390, D0Z67_28410.
- alpha-D-Glucose 6-phosphate <=> beta-D-Fructose 6-phosphate (R02740, EC 5.3.1.9). Catalysed by glucose-6-phosphate isomerase: D0Z67_06535, D0Z67_24380.
- alpha-D-Glucose 6-phosphate <=> D-Fructose 6-phosphate (R13199, EC 5.3.1.9). Catalysed by glucose-6-phosphate isomerase: D0Z67_06535, D0Z67_24380.
- D-Glucose 1-phosphate <=> D-Glucose 6-phosphate (R08639, EC 5.4.2.2). Catalysed by phosphoglucomutase: D0Z67_28590.
- D-Glucose 6-phosphate <=> D-Glucose. ATP + D-Glucose <=> ADP + D-Glucose 6-phosphate (R00299, EC 2.7.1.2). Catalysed by glucokinase: D0Z67_02270, D0Z67_07485, D0Z67_12990, D0Z67_23685.
- D-Gluconic acid <=> 6-Phospho-D-gluconate. ATP + D-Gluconic acid <=> ADP + 6-Phospho-D-gluconate (R01737, EC 2.7.1.12). Catalysed by gluconokinase: D0Z67_05335.
- D-Glucose 6-phosphate <=> D-Fructose 6-phosphate (R00771, EC 5.3.1.9). Catalysed by glucose-6-phosphate isomerase: D0Z67_06535, D0Z67_24380.
- D-Glucose 6-phosphate <=> 1D-myo-Inositol 3-phosphate (R07324, EC 5.5.1.4). Catalysed by myo-inositol-1-phosphate synthase: D0Z67_00135, D0Z67_14510.
- 1D-myo-Inositol 3-phosphate <=> myo-Inositol. 1D-myo-Inositol 3-phosphate + H2O <=> myo-Inositol + Orthophosphate (R01187, EC 3.1.3.25). Catalysed by myo-inositol-1(or 4)-monophosphatase: D0Z67_12715, D0Z67_22315.
- myo-Inositol <=> 2,4,6/3,5-Pentahydroxycyclohexanone. myo-Inositol + NAD+ <=> 2,4,6/3,5-Pentahydroxycyclohexanone + NADH + H+ (R01183, EC 1.1.1.18). Catalysed by myo-inositol 2-dehydrogenase / D-chiro-inositol 1-dehydrogenase: D0Z67_23660, D0Z67_25510.
- Starch <=> D-Glucose 1-phosphate. Starch + Orthophosphate <=> Amylose + D-Glucose 1-phosphate (R02111, EC 2.4.1.1). Catalysed by glycogen phosphorylase: D0Z67_20375; 4-alpha-glucanotransferase: malQ (D0Z67_09645).
- Starch <=> Maltose + Dextrin. Starch <=> Dextrin + Maltose (R02112, EC 3.2.1.1). Catalysed by alpha-amylase: D0Z67_07960; maltose alpha-D-glucosyltransferase / alpha-amylase: treS (D0Z67_00525), treS (D0Z67_20365).
- Maltodextrin <=> Maltose. Maltodextrin + H2O <=> Maltose (R11262, EC 3.2.1.1). Catalysed by alpha-amylase: D0Z67_07960; maltose alpha-D-glucosyltransferase / alpha-amylase: treS.
- alpha,alpha-Trehalose <=> D-Glucose. alpha,alpha-Trehalose + Orthophosphate <=> D-Glucose + beta-D-Glucose 1-phosphate (R02727, EC 2.4.1.64). Catalysed by alpha,alpha-trehalose phosphorylase: D0Z67_27930.
- L-Homoserine <=> O-Succinyl-L-homoserine. Succinyl-CoA + L-Homoserine <=> CoA + O-Succinyl-L-homoserine (R01777, EC 2.3.1.46). Catalysed by homoserine O-acetyltransferase/O-succinyltransferase: D0Z67_25730.
- O-Succinyl-L-homoserine <=> Succinate + L-Cystathionine. O-Succinyl-L-homoserine + L-Cysteine <=> L-Cystathionine + Succinate (R03260, EC 2.5.1.48). Catalysed by cystathionine gamma-synthase: D0Z67_18400.
- Succinate <=> Succinyl-CoA. ATP + Succinate + CoA <=> ADP + Orthophosphate + Succinyl-CoA (R00405, EC 6.2.1.5). Catalysed by succinyl-CoA synthetase alpha subunit: D0Z67_17730; succinyl-CoA synthetase beta subunit: D0Z67_17725.
- Succinate <=> Fumarate. Quinone + Succinate <=> Hydroquinone + Fumarate (R02164, EC 1.3.5.1). Catalysed by succinate dehydrogenase flavoprotein subunit: D0Z67_17995, D0Z67_26265; succinate dehydrogenase iron-sulfur subunit: D0Z67_17990, D0Z67_26270; succinate dehydrogenase cytochrome b subunit: sdhC (D0Z67_18005), D0Z67_26260; succinate dehydrogenase membrane anchor subunit: D0Z67_18000.
- L-Threonine <=> Glycine. L-Threonine <=> Glycine + Acetaldehyde (R00751, EC 4.1.2.48). Catalysed by threonine aldolase: D0Z67_02315, D0Z67_27215.
- L-Threonine <=> 2-Oxobutanoate. L-Threonine <=> 2-Oxobutanoate + Ammonia (R00996, EC 4.3.1.19). Catalysed by threonine dehydratase: D0Z67_18420.
- Penicillin <=> 6-Aminopenicillanate. Penicillin + H2O <=> Carboxylate + 6-Aminopenicillanate (R02170, EC 3.5.1.11). Catalysed by penicillin G amidase: D0Z67_12035, D0Z67_13965.
- Penicillin <=> Penicilloic acid. Penicillin + H2O <=> Penicilloic acid (R06363, EC 3.5.2.6). Catalysed by beta-lactamase class A: D0Z67_28135, bla (D0Z67_28145).
- Fe-coproporphyrin III <=> Coproporphyrin III. Fe-coproporphyrin III + 2 H+ <=> Coproporphyrin III + Fe2+ (R11329, EC 4.99.1.9). Catalysed by protoporphyrin/coproporphyrin ferrochelatase: D0Z67_22310.
- Aminofructose 6-phosphate <=> Iminoerythrose 4-phosphate. Aminofructose 6-phosphate + D-Ribose 5-phosphate <=> Iminoerythrose 4-phosphate + Sedoheptulose 7-phosphate (R06590, EC 2.2.1.1). Catalysed by transketolase: D0Z67_06505, D0Z67_24140, D0Z67_24400, D0Z67_25025, D0Z67_25030.
- Cadaverine <=> 5-Aminopentanal. Cadaverine + H2O + Oxygen <=> 5-Aminopentanal + Ammonia + Hydrogen peroxide (R06740, EC 1.4.3.21). Catalysed by primary-amine oxidase: D0Z67_02710.
- AMP <=> ADP. ATP + AMP <=> 2 ADP (R00127, EC 2.7.4.3). Catalysed by adenylate kinase: D0Z67_17330.
- IMP <=> 1-(5'-Phosphoribosyl)-5-formamido-4-imidazolecarboxamide. IMP + H2O <=> 1-(5'-Phosphoribosyl)-5-formamido-4-imidazolecarboxamide (R01127, EC 3.5.4.10). Catalysed by phosphoribosylaminoimidazolecarboxamide formyltransferase / IMP cyclohydrolase: purH (D0Z67_17755).
- IMP <=> Xanthosine 5'-phosphate. IMP + NAD+ + H2O <=> Xanthosine 5'-phosphate + NADH + H+ (R01130, EC 1.1.1.205). Catalysed by IMP dehydrogenase: D0Z67_17550, D0Z67_17555.
- Xanthosine 5'-phosphate <=> Xanthine. Xanthosine 5'-phosphate + Diphosphate <=> Xanthine + 5-Phospho-alpha-D-ribose 1-diphosphate (R02142, EC 2.4.2.8). Catalysed by hypoxanthine phosphoribosyltransferase: hpt (D0Z67_16120).
- Xanthosine 5'-phosphate <=> Xanthosine. Xanthosine 5'-phosphate + H2O <=> Xanthosine + Orthophosphate (R02719, EC 3.1.3.5). Catalysed by 5'-nucleotidase: D0Z67_10530.
- Xanthosine <=> Xanthine. Xanthosine + Orthophosphate <=> Xanthine + alpha-D-Ribose 1-phosphate (R02297, EC 2.4.2.1). Catalysed by purine-nucleoside phosphorylase: D0Z67_18290.
- Sulfate <=> Adenylyl sulfate. ATP + Sulfate <=> Diphosphate + Adenylyl sulfate (R00529, EC 2.7.7.4). Catalysed by sulfate adenylyltransferase subunit 1: D0Z67_23285, D0Z67_23840; sulfate adenylyltransferase subunit 2: cysD (D0Z67_23290), cysD (D0Z67_23835).
- L-Asparagine <=> L-Aspartate. ATP + L-Aspartate + L-Glutamine + H2O <=> AMP + Diphosphate + L-Asparagine + L-Glutamate (R00578, EC 6.3.5.4). Catalysed by asparagine synthase (glutamine-hydrolysing): asnB (D0Z67_02885), D0Z67_27150.
- Ethanol <=> Acetaldehyde. Ethanol + NADP+ <=> Acetaldehyde + NADPH + H+ (R00746, EC 1.1.1.2). Catalysed by alcohol dehydrogenase (NADP+): D0Z67_18385.
- Ethanol <=> Acetaldehyde. Ethanol + NAD+ <=> Acetaldehyde + NADH + H+ (R00754, EC 1.1.1.1). Catalysed by S-(hydroxymethyl)glutathione dehydrogenase / alcohol dehydrogenase: D0Z67_05470; alcohol dehydrogenase, propanol-preferring: D0Z67_25330.
- 5-Phosphoribosylamine <=> 5-Phospho-alpha-D-ribose 1-diphosphate. 5-Phosphoribosylamine + Diphosphate + L-Glutamate <=> L-Glutamine + 5-Phospho-alpha-D-ribose 1-diphosphate + H2O (R01072, EC 2.4.2.14). Catalysed by amidophosphoribosyltransferase: D0Z67_13825.
- L-Leucine <=> 4-Methyl-2-oxopentanoate. L-Leucine + 2-Oxoglutarate <=> 4-Methyl-2-oxopentanoate + L-Glutamate (R01090, EC 2.6.1.42). Catalysed by branched-chain amino acid aminotransferase: D0Z67_04600, D0Z67_20730, D0Z67_21870.
- Butanoyl-CoA <=> Crotonoyl-CoA. Butanoyl-CoA + FAD <=> FADH2 + Crotonoyl-CoA (R01175, EC 1.3.8.7). Catalysed by acyl-CoA dehydrogenase: D0Z67_05395.
- alpha-D-Glucose <=> beta-D-Glucose (R01602, EC 5.1.3.3). Catalysed by aldose 1-epimerase: D0Z67_08575, D0Z67_15440.
- beta-D-Glucose <=> beta-D-Glucose 6-phosphate. ATP + beta-D-Glucose <=> ADP + beta-D-Glucose 6-phosphate (R01600, EC 2.7.1.2). Catalysed by glucokinase: D0Z67_02270, D0Z67_07485, D0Z67_12990, D0Z67_23685.
- beta-D-Glucose <=> beta-D-Glucose 6-phosphate. Polyphosphate + beta-D-Glucose <=> Polyphosphate + beta-D-Glucose 6-phosphate (R02187, EC 2.7.1.63). Catalysed by polyphosphate glucokinase: D0Z67_18790.
- Apo-[acyl-carrier protein] <=> Acyl-carrier protein. CoA + Apo-[acyl-carrier protein] <=> Adenosine 3',5'-bisphosphate + Acyl-carrier protein (R01625, EC 2.7.8.7). Catalysed by holo-[acyl-carrier protein] synthase: D0Z67_17420.
- alpha-D-Glucose <=> alpha-D-Glucose 6-phosphate. ATP + alpha-D-Glucose <=> ADP + alpha-D-Glucose 6-phosphate (R01786, EC 2.7.1.2). Catalysed by glucokinase: D0Z67_02270, D0Z67_07485, D0Z67_12990, D0Z67_23685.
- (S)-3-Hydroxybutanoyl-CoA <=> Acetoacetyl-CoA. (S)-3-Hydroxybutanoyl-CoA + NAD+ <=> Acetoacetyl-CoA + NADH + H+ (R01975, EC 1.1.1.35). Catalysed by 3-hydroxyacyl-CoA dehydrogenase / enoyl-CoA hydratase / 3-hydroxybutyryl-CoA epimerase: D0Z67_24630.
- alpha-D-Glucose <=> alpha-D-Glucose 6-phosphate. Polyphosphate + alpha-D-Glucose <=> Polyphosphate + alpha-D-Glucose 6-phosphate (R02189, EC 2.7.1.63). Catalysed by polyphosphate glucokinase: D0Z67_18790.
- N-Acetylornithine <=> N-Acetyl-L-glutamate 5-semialdehyde. N-Acetylornithine + 2-Oxoglutarate <=> N-Acetyl-L-glutamate 5-semialdehyde + L-Glutamate (R02283, EC 2.6.1.11). Catalysed by acetylornithine/N-succinyldiaminopimelate aminotransferase: D0Z67_04785.
- Prunasin <=> Mandelonitrile. Prunasin + H2O <=> Mandelonitrile + D-Glucose (R02558, EC 3.2.1.21). Catalysed by beta-glucosidase: D0Z67_20750; beta-glucosidase: D0Z67_09065, D0Z67_10350, D0Z67_24300.
- Long-chain alcohol <=> Wax ester. Long-chain acyl-CoA + Long-chain alcohol <=> CoA + Wax ester (R13459, EC 2.3.1.75). Catalysed by wax synthase / diacylglycerol O-acyltransferase: D0Z67_26130.
- Prunasin <=> Amygdalin. Prunasin + D-Glucose <=> Amygdalin + H2O (R02985, EC 3.2.1.21). Catalysed by beta-glucosidase: D0Z67_20750; beta-glucosidase: D0Z67_09065, D0Z67_10350, D0Z67_24300.
- (S)-3-Hydroxybutanoyl-CoA <=> Crotonoyl-CoA. (S)-3-Hydroxybutanoyl-CoA <=> Crotonoyl-CoA + H2O (R03026, EC 4.2.1.17). Catalysed by enoyl-CoA hydratase: D0Z67_20435; 3-hydroxyacyl-CoA dehydrogenase / enoyl-CoA hydratase / 3-hydroxybutyryl-CoA epimerase: D0Z67_24630.
- (S)-2-Methylbutanoyl-CoA <=> 2-Methylbut-2-enoyl-CoA. (S)-2-Methylbutanoyl-CoA + Acceptor <=> 2-Methylbut-2-enoyl-CoA + Reduced acceptor (R03172, EC 1.3.8.5, 1.3.8.7). Catalysed by acyl-CoA dehydrogenase: D0Z67_05395; short-chain 2-methylacyl-CoA dehydrogenase: D0Z67_10240.
- Links (S)-2-Methylbutanoyl-CoA and CoA. (S)-2-Methylbutanoyl-CoA + Enzyme N6-(dihydrolipoyl)lysine <=> CoA + [Dihydrolipoyllysine-residue (2-methylpropanoyl)transferase] S-(2-methylbutanoyl)dihydrolipoyllysine (R03174, EC 2.3.1.168). Catalysed by 2-oxoisovalerate dehydrogenase E2 component (dihydrolipoyl transacylase): D0Z67_14970, D0Z67_15030, D0Z67_21865.
- (S,S)-Butane-2,3-diol <=> (S)-Acetoin. (S,S)-Butane-2,3-diol + NAD+ <=> (S)-Acetoin + NADH + H+ (R03707, EC 1.1.1.76). Catalysed by meso-butanediol dehydrogenase / (S,S)-butanediol dehydrogenase / diacetyl reductase: D0Z67_22495.
- 5-Phosphoribosylamine <=> 5'-Phosphoribosylglycinamide. ATP + 5-Phosphoribosylamine + Glycine <=> ADP + Orthophosphate + 5'-Phosphoribosylglycinamide (R04144, EC 6.3.4.13). Catalysed by phosphoribosylamine---glycine ligase: D0Z67_13910.
- 5'-Phosphoribosylglycinamide <=> 5'-Phosphoribosyl-N-formylglycinamide. 10-Formyltetrahydrofolate + 5'-Phosphoribosylglycinamide <=> Tetrahydrofolate + 5'-Phosphoribosyl-N-formylglycinamide (R04325, EC 2.1.2.2). Catalysed by phosphoribosylglycinamide formyltransferase 1: D0Z67_17750.
- 5'-Phosphoribosyl-N-formylglycinamide <=> 2-(Formamido)-N1-(5'-phosphoribosyl)acetamidine. ATP + 5'-Phosphoribosyl-N-formylglycinamide + L-Glutamine + H2O <=> ADP + Orthophosphate + 2-(Formamido)-N1-(5'-phosphoribosyl)acetamidine + L-Glutamate (R04463, EC 6.3.5.3). Catalysed by phosphoribosylformylglycinamidine synthase subunit PurS: purS (D0Z67_13850); phosphoribosylformylglycinamidine synthase subunit PurQ / glutaminase: purQ; phosphoribosylformylglycinamidine synthase subunit PurL: purL (D0Z67_13840).
- 2-(Formamido)-N1-(5'-phosphoribosyl)acetamidine <=> Aminoimidazole ribotide. ATP + 2-(Formamido)-N1-(5'-phosphoribosyl)acetamidine <=> ADP + Orthophosphate + Aminoimidazole ribotide (R04208, EC 6.3.3.1). Catalysed by phosphoribosylformylglycinamidine cyclo-ligase: D0Z67_13820.
- Aminoimidazole ribotide <=> 5-Carboxyamino-1-(5-phospho-D-ribosyl)imidazole. ATP + Aminoimidazole ribotide + HCO3- <=> ADP + Orthophosphate + 5-Carboxyamino-1-(5-phospho-D-ribosyl)imidazole (R07404, EC 6.3.4.18). Catalysed by 5-(carboxyamino)imidazole ribonucleotide synthase: D0Z67_11365.
- 5-Carboxyamino-1-(5-phospho-D-ribosyl)imidazole <=> 1-(5-Phospho-D-ribosyl)-5-amino-4-imidazolecarboxylate (R07405, EC 5.4.99.18). Catalysed by 5-(carboxyamino)imidazole ribonucleotide mutase: purE (D0Z67_11360).
- 1-(5-Phospho-D-ribosyl)-5-amino-4-imidazolecarboxylate <=> 1-(5'-Phosphoribosyl)-5-amino-4-(N-succinocarboxamide)-imidazole. ATP + 1-(5-Phospho-D-ribosyl)-5-amino-4-imidazolecarboxylate + L-Aspartate <=> ADP + Orthophosphate + 1-(5'-Phosphoribosyl)-5-amino-4-(N-succinocarboxamide)-imidazole (R04591, EC 6.3.2.6). Catalysed by phosphoribosylaminoimidazole-succinocarboxamide synthase: D0Z67_13895.
- 1-(5'-Phosphoribosyl)-5-amino-4-(N-succinocarboxamide)-imidazole <=> 1-(5'-Phosphoribosyl)-5-amino-4-imidazolecarboxamide. 1-(5'-Phosphoribosyl)-5-amino-4-(N-succinocarboxamide)-imidazole <=> Fumarate + 1-(5'-Phosphoribosyl)-5-amino-4-imidazolecarboxamide (R04559, EC 4.3.2.2). Catalysed by adenylosuccinate lyase: D0Z67_03360.
- 1-(5'-Phosphoribosyl)-5-amino-4-imidazolecarboxamide <=> 1-(5'-Phosphoribosyl)-5-formamido-4-imidazolecarboxamide. 10-Formyltetrahydrofolate + 1-(5'-Phosphoribosyl)-5-amino-4-imidazolecarboxamide <=> Tetrahydrofolate + 1-(5'-Phosphoribosyl)-5-formamido-4-imidazolecarboxamide (R04560, EC 2.1.2.3). Catalysed by phosphoribosylaminoimidazolecarboxamide formyltransferase / IMP cyclohydrolase: purH.
- (2S,3S)-3-Hydroxy-2-methylbutanoyl-CoA <=> 2-Methylacetoacetyl-CoA. (2S,3S)-3-Hydroxy-2-methylbutanoyl-CoA + NAD+ <=> 2-Methylacetoacetyl-CoA + NADH + H+ (R04203, EC 1.1.1.35). Catalysed by 3-hydroxyacyl-CoA dehydrogenase / enoyl-CoA hydratase / 3-hydroxybutyryl-CoA epimerase: D0Z67_24630.
- (2S,3S)-3-Hydroxy-2-methylbutanoyl-CoA <=> 2-Methylbut-2-enoyl-CoA. (2S,3S)-3-Hydroxy-2-methylbutanoyl-CoA <=> 2-Methylbut-2-enoyl-CoA + H2O (R04204, EC 4.2.1.17). Catalysed by enoyl-CoA hydratase: D0Z67_20435; 3-hydroxyacyl-CoA dehydrogenase / enoyl-CoA hydratase / 3-hydroxybutyryl-CoA epimerase: D0Z67_24630.
- 2-Octaprenyl-6-methoxy-1,4-benzoquinone <=> 2-Octaprenyl-3-methyl-6-methoxy-1,4-benzoquinone. 2-Octaprenyl-6-methoxy-1,4-benzoquinone + S-Adenosyl-L-methionine <=> 2-Octaprenyl-3-methyl-6-methoxy-1,4-benzoquinone + S-Adenosyl-L-homocysteine (R04990). Catalysed by demethylmenaquinone methyltransferase / 2-methoxy-6-polyprenyl-1,4-benzoquinol methylase: D0Z67_16765.
- Diplopterol <=> Squalene. Squalene + H2O <=> Diplopterol (R07323, EC 4.2.1.129). Catalysed by squalene-hopene/tetraprenyl-beta-curcumene cyclase: shc (D0Z67_24820).
- Butanoyl-CoA <=> Crotonoyl-CoA. Butanoyl-CoA + NADP+ <=> Crotonoyl-CoA + NADPH + H+ (R09738, EC 1.3.1.86). Catalysed by crotonyl-CoA reductase: ccrA (D0Z67_24055).
- dTDP-6-deoxy-beta-L-talose <=> dTDP-L-rhamnose (R10279, EC 5.1.3.25). Catalysed by dTDP-L-rhamnose 4-epimerase: D0Z67_26675.
- meso-2,3-Butanediol <=> (R)-Acetoin. meso-2,3-Butanediol + NAD+ <=> (R)-Acetoin + NADH + H+ (R10505, EC 1.1.1.-). Catalysed by meso-butanediol dehydrogenase / (S,S)-butanediol dehydrogenase / diacetyl reductase: D0Z67_22495.
- Very-long-chain acyl-CoA <=> Very-long-chain alpha-carboxyacyl-CoA. ATP + Very-long-chain acyl-CoA + HCO3- <=> ADP + Orthophosphate + Very-long-chain alpha-carboxyacyl-CoA (R13256, EC 6.4.1.-). Catalysed by acetyl-CoA/propionyl-CoA/long-chain acyl-CoA carboxylase, biotin carboxylase, biotin carboxyl carrier protein: D0Z67_18305; propionyl-CoA/long-chain acyl-CoA carboxylase carboxyl transferase subunit: D0Z67_18330; acyl-CoA carboxylase epsilon subunit: D0Z67_18325.
- Bilirubin <=> Biliverdin. Bilirubin + Oxidised coenzyme F420-(gamma-Glu)n <=> Biliverdin + Reduced coenzyme F420-(gamma-Glu)n (R12481, EC 1.3.98.-). Catalysed by F420H(2)-dependent biliverdin reductase: D0Z67_15400.
- Links Very-long-chain acyl-[acyl-carrier protein] and Very-long-chain trans-2-enoyl-[acyl-carrier protein]. Very-long-chain acyl-[acyl-carrier protein] + NAD+ <=> Very-long-chain trans-2-enoyl-[acyl-carrier protein] + NADH + H+ (R13265, EC 1.3.1.118). Catalysed by meromycolic acid enoyl-[acyl-carrier protein] reductase: fabI.
- UDP-glucose <=> D-Glucose 1-phosphate. UTP + D-Glucose 1-phosphate <=> Diphosphate + UDP-glucose (R00289, EC 2.7.7.9). Catalysed by UTP--glucose-1-phosphate uridylyltransferase: galU (D0Z67_12025).
- D-Fructose <=> D-Fructose 6-phosphate. ATP + D-Fructose <=> ADP + D-Fructose 6-phosphate (R00760, EC 2.7.1.4). Catalysed by fructokinase: D0Z67_02065, D0Z67_06610.
- Sucrose <=> D-Fructose. Sucrose + H2O <=> D-Fructose + D-Glucose (R00801, EC 3.2.1.20). Catalysed by alpha-glucosidase: D0Z67_03880, D0Z67_07965, D0Z67_15200, D0Z67_24490.
- UDP-glucose <=> alpha,alpha'-Trehalose 6-phosphate. UDP-glucose + alpha-D-Glucose 6-phosphate <=> UDP + alpha,alpha'-Trehalose 6-phosphate (R02737, EC 2.4.1.15). Catalysed by trehalose 6-phosphate synthase: D0Z67_12965.
- alpha,alpha'-Trehalose 6-phosphate <=> alpha,alpha-Trehalose. alpha,alpha'-Trehalose 6-phosphate + H2O <=> alpha,alpha-Trehalose + Orthophosphate (R02778, EC 3.1.3.12). Catalysed by trehalose 6-phosphate phosphatase: otsB (D0Z67_12975).
- (S)-3-Methyl-2-oxopentanoic acid + Enzyme N6-(lipoyl)lysine <=> [Dihydrolipoyllysine-residue (2-methylpropanoyl)transferase] S-(2-methylbutanoyl)dihydrolipoyllysine + CO2 (R04225, EC 1.2.4.4). Catalysed by 2-oxoisovalerate dehydrogenase E1 component subunit alpha: pdhA (D0Z67_14960), pdhA (D0Z67_15020), pdhA (D0Z67_21855); 2-oxoisovalerate dehydrogenase E1 component subunit beta: D0Z67_14965, D0Z67_15025, D0Z67_21860.
- Prephytoene diphosphate <=> all-trans-Phytoene + Diphosphate (R07270, EC 2.5.1.32). Catalysed by 15-cis-phytoene synthase: hpnD.
- Enzyme N6-(dihydrolipoyl)lysine + NAD+ <=> Enzyme N6-(lipoyl)lysine + NADH + H+ (R07618, EC 1.8.1.4). Catalysed by dihydrolipoyl dehydrogenase: lpdA.
- Long-chain acyl-[acyl-carrier protein] + NAD+ <=> Long-chain trans-2-enoyl-[acyl-carrier protein] + NADH + H+ (R13261, EC 1.3.1.118). Catalysed by meromycolic acid enoyl-[acyl-carrier protein] reductase: fabI.

[Other genes on the map]
- D0Z67_08860: pyruvate, phosphate dikinase [K01006; EC 2.7.9.1]

[Modules complete in this genome]
- Valine/isoleucine biosynthesis, pyruvate => valine / 2-oxobutanoate => isoleucine (M00019)
- C10-C20 isoprenoid biosynthesis, bacteria (M00364)
- C10-C20 isoprenoid biosynthesis, archaea (M00365)
- Histidine biosynthesis, PRPP => histidine (M00026)
- Pantothenate biosynthesis, valine/L-aspartate => pantothenate (M00119)
- Threonine biosynthesis, aspartate => homoserine => threonine (M00018)
- Heme biosynthesis, plants and bacteria, glutamate => heme (M00121)
- C5 isoprenoid biosynthesis, non-mevalonate pathway (M00096)
- Leucine biosynthesis, 2-oxoisovalerate => 2-oxoisocaproate (M00432)
- Siroheme biosynthesis, glutamyl-tRNA => siroheme (M00846)
- Ornithine-ammonia cycle (M00978)

[Related pathways]
- Glycolysis / Gluconeogenesis; Citrate cycle (TCA cycle); Pentose phosphate pathway; Ascorbate and aldarate metabolism; Mycolic acid biosynthesis; Ubiquinone and other terpenoid-quinone biosynthesis; Arginine biosynthesis; Purine metabolism; Alanine, aspartate and glutamate metabolism; Glycine, serine and threonine metabolism; Monobactam biosynthesis; Cysteine and methionine metabolism; Valine, leucine and isoleucine degradation; Valine, leucine and isoleucine biosynthesis; Lysine biosynthesis; Penicillin and cephalosporin biosynthesis; Carbapenem biosynthesis; Histidine metabolism; Tryptophan metabolism; Phenylalanine, tyrosine and tryptophan biosynthesis; Novobiocin biosynthesis; Phenazine biosynthesis; Phosphonate and phosphinate metabolism; Cyanoamino acid metabolism; Starch and sucrose metabolism; Streptomycin biosynthesis; Glycerophospholipid metabolism; alpha-Linolenic acid metabolism; Glyoxylate and dicarboxylate metabolism; Butanoate metabolism; Riboflavin metabolism; Pantothenate and CoA biosynthesis; Porphyrin metabolism; Terpenoid backbone biosynthesis; Carotenoid biosynthesis; Sesquiterpenoid and triterpenoid biosynthesis; Biosynthesis of various antibiotics; Biosynthesis of various plant secondary metabolites; Biosynthesis of type II polyketide products; Biosynthesis of enediyne antibiotics
